Starch and sucrose metabolism in an organism or community that the file does not name
Subsystem of SRR9222464.asm1 (Gibbons-Lab/2021_microbiome_course_data), a genome-scale metabolic model of an organism or community that the file does not name. It holds 13 reactions and 13 genes.
The model file names no subsystems; reactions are grouped by the subsystem or pathway that their identifiers have in BiGG, VMH, KEGG or MetaCyc, so a group may be only a fragment of its pathway.

1. 6PHBG_2
   Cellobiose 6 phosphate C12H21O14P + H2O => D-Glucose 6-phosphate + D-Glucose + 2 H+  (cytosol)
   Genes: k141_168_62 or k141_5_34

2. Beta-fructofuranosidase
   H2O + Alpha,alpha'-Trehalose 6-phosphate <=> D-Fructose + D-Glucose 6-phosphate  (cytosol)
   Genes: k141_5_34

3. Maltose 6  phosphate glucosidase, EC 3.2.1.122
   H2O + Maltose 6'-phosphate <=> D-Glucose 6-phosphate + D-Glucose  (cytosol)
   Genes: k141_168_62 or k141_5_34

4. Beta-glucosidase, EC 3.2.1.21, 3.2.1.74
   Cellobiose + H2O <=> 2 D-Glucose  (cytosol)
   Genes: k141_155_93 or k141_199_19

5. Beta-glucoside kinase
   ATP + Cellobiose + H2O => ADP + D-Glucose 6-phosphate + D-Glucose + H+  (cytosol)
   Genes: k141_132_21

6. FFSD_2
   H2O + Sucrose 6-phosphate => Beta-D-fructose + D-Glucose 6-phosphate  (cytosol)
   Genes: k141_49_12

7. Glycogen synthase  ADPGlc   4 units
   4 ADPglucose => 4 ADP + Glycogen 4 units linear glucan + 4 H+  (cytosol)
   Genes: k141_90_14

8. 1 4 alpha glucan branching enzyme  glyg4n   bglyg4n
   Glycogen 4 units linear glucan => Branching glycogen 4 units  (cytosol)
   Genes: k141_90_17

9. Glycogen phosphorylase  4 units
   Branching glycogen 4 units + 4 Phosphate => 4 D-Glucose 1-phosphate  (cytosol)
   Genes: k141_126_25

10. Glycogen phosphorylase  4 units
   Glycogen 4 units linear glucan + 4 Phosphate => 4 D-Glucose 1-phosphate  (cytosol)
   Genes: k141_126_25

11. Alpha glucosidase, EC 3.2.1.20
   H2O + Maltose => 2 D-Glucose  (cytosol)
   Genes: k141_12_151 or k141_12_99

12. MNXR86162
   Maltose + Phosphate => H2O + Maltose 6'-phosphate  (cytosol)
   Genes: k141_199_59

13. PGMT_2
   Beta D Glucose 1 phosphate => D-Glucose 6-phosphate  (cytosol)
   Genes: k141_205_3